Exchange and demand reactions in an organism or community that the file does not name
Subsystem of BovataMiyake (maureencarey/paradigm), a genome-scale metabolic model of an organism or community that the file does not name. It holds 109 reactions.

Boundary reactions, cytosol, both ways: lipid.
Boundary reactions, extracellular space, both ways: L-Arabinose; Coprogen; Cu+; L-Cysteine; Dodecanoate (n-C12:0); Iron (Fe3+); Ferrichrome; Hydrogen peroxide; Potassium; Sodium; Tetradecanoate (n-C14:0); Zinc; Acetate; H+; Aerobactin; Citrate; Cold adapted KDO(2)-lipid (A); Fe(III)hydroxamate; Enterochelin; Reduced glutathione; Magnesium; Manganese; Octadecenoate (n-C18:1); Phosphate; KDO(2)-lipid IV(A); H2O; Hexadecanoate (n-C16:0); Hexadecenoate (n-C16:1); Octadecanoate (n-C18:0); D-Ribose; D-Fructose; D-Glucose; 4-Hydroxyphenylacetate; Calcium; D-Galactose; Fe2+; Taurocholic acid; Formate; D-Mannose; Nickel; Cellulose (n=6 repeating units); Mannotetraose; Cellulose (n=4 repeating units); Phosphatidylethanolamine (18:0/18:2(9Z,12Z)); Phosphatidylethanolamine (18:1(11Z)/18:2(9Z,12Z)); Phosphatidylethanolamine (18:1(11Z)/18:3(5Z,9Z,12Z)); Phosphatidylethanolamine (18:1(9Z)/18:1(9Z)); Phosphatidylethanolamine (18:1(9Z)/18:4(5Z,9Z,12Z,15Z)); Phosphatidylglycerophosphate (1-(11Z)-octadecenoyl,2-hexadecanoyl, 18:1(11Z)/16:0); R Acetoin; Decanoate (n-C10:0); Generic ferrioxamine-Fe-III; Hexanoate (n-C6:0); Core oligosaccharide lipid A; KDO(2)-lipid (A); Octanoate (n-C8:0); Cellobiose; 1-Phosphatidyl-D-myo-inositol (1-(9Z)-octadecenoyl,2-hexadecanoyl, 18:1(9Z)/16:0); Phosphatidylethanolamine (18:0/18:1(9Z)); Phosphatidylethanolamine (18:1(9Z)/18:2(9Z,12Z)); Phosphatidylglycerol (1-(11Z)-octadecenoyl,2-hexadecanoyl, 18:1(11Z)/16:0); Phosphatidylglycerol (1-(9Z)-octadecenoyl,2-hexadecanoyl, 18:1(9Z)/16:0); Phosphatidylglycerophosphate (1-(9Z)-octadecenoyl,2-hexadecanoyl, 18:1(9Z)/16:0); Ferrichrome C24H38FeN9O11; Oxidized glutathione; Tetradecenoate (n-C14:1); D-Allose; Mannobiose (beta-1,4); Phosphatidylethanolamine (18:0/18:3(5Z,9Z,12Z)); Phosphatidylethanolamine (18:0/18:4(5Z,9Z,12Z,15Z)); Phosphatidylethanolamine (18:1(11Z)/18:1(9Z)); Phosphatidylethanolamine (18:1(11Z)/18:4(5Z,9Z,12Z,15Z)); Phosphatidylethanolamine (18:2(9Z,12Z)/18:3(5Z,9Z,12Z)); Chitobiose; Mannotriose (beta-1,4); 1-Phosphatidyl-D-myo-inositol (1-(11Z)-octadecenoyl,2-hexadecanoyl, 18:1(11Z)/16:0); Phosphatidylethanolamine (18:1(9Z)/18:3(5Z,9Z,12Z)); Phosphatidylglycerol (dioctadecanoyl, n-C18:0); Phosphatidylglycerophosphate (ditetradecanoyl, n-C14:0); 1,2-ditetradecanoyl-sn-glycerol 3-phosphate; 1,2-dihexadecanoyl-sn-glycerol 3-phosphate; Phosphatidylethanolamine (ditetradecanoyl, n-C14:0); Phosphatidylglycerol (dihexadecanoyl, n-C16:0); Phosphatidylglycerophosphate (didodecanoyl, n-C12:0); Phosphatidylglycerophosphate (ditetradec-7-enoyl, n-C14:1); 1,2-didodecanoyl-sn-glycerol 3-phosphate; 1,2-dioctadecanoyl-sn-glycerol 3-phosphate; 1,2-dioctadec-11-enoyl-sn-glycerol 3-phosphate; Phosphatidylethanolamine (didodecanoyl, n-C12:0); Phosphatidylethanolamine (dioctadecanoyl, n-C18:0); Phosphatidylethanolamine (dioctadec-11-enoyl, n-C18:1); Phosphatidylglycerol (ditetradec-7-enoyl, n-C14:1); 1,2-ditetradec-7-enoyl-sn-glycerol 3-phosphate; Heptosyl-glucosyl-heptosyl-heptosyl-kdo2-lipidA; Heptosyl-glucosyl-heptosyl-heptosyl-kdo2-lipidA (glucosediamine); Phosphatidylethanolamine (dihexadecanoyl, n-C16:0); Phosphatidylethanolamine (dihexadec-9enoyl, n-C16:1); Phosphatidylglycerol (didodecanoyl, n-C12:0); Phosphatidylglycerol (ditetradecanoyl, n-C14:0); Phosphatidylglycerol (dioctadec-11-enoyl, n-C18:1); Phosphatidylglycerophosphate (dihexadec-9-enoyl, n-C16:1); Phosphatidylglycerophosphate (dioctadecanoyl, n-C18:0); 1,2-dihexadec-9-enoyl-sn-glycerol 3-phosphate; Phosphatidylethanolamine (ditetradec-7-enoyl, n-C14:1); Phosphatidylglycerol (dihexadec-9-enoyl, n-C16:1); Phosphatidylglycerophosphate (dihexadecanoyl, n-C16:0); Phosphatidylglycerophosphate (dioctadec-11-enoyl, n-C18:1).
Boundary reactions, extracellular, both ways: protein.